One subsystem of Bacteroides_carvme_arul (Aruldoss-Immanuel/Community_model), a genome-scale metabolic model of an organism or community that the file does not name: 17 reactions and 9 genes.
The model file names no subsystems; reactions are grouped by the subsystem or pathway that their identifiers have in BiGG, VMH, KEGG or MetaCyc, so a group may be only a fragment of its pathway.

- 2 Acetyl-CoA <=> Acetoacetyl-CoA + CoA in the cytosol. Acetyl-CoA C-acetyltransferase (EC 2.3.1.9), no gene assigned.
- Acetyl-CoA + Octanoyl-CoA (n-C8:0CoA) <=> 3-Oxodecanoyl-CoA + CoA in the cytosol. Acetyl-CoA C-acyltransferase (octanoyl-CoA) (r) (EC 2.3.1.16, 2.3.1.9), no gene assigned.
- Acetyl-CoA + ATP + Bicarbonate => ADP + H+ + Malonyl CoA + Phosphate in the cytosol. Acetyl-CoA carboxylase (EC 6.4.1.2), encoded by QMW88439_1 or QMW88440_1 or QMW88863_1 or (QMW88439_1 and QMW89086_1).
- Acyl carrier protein + Malonyl CoA <=> CoA + Malonyl-[acyl-carrier protein] in the cytosol. Malonyl-CoA-ACP transacylase (EC 2.3.1.-, 2.3.1.0, 2.3.1.39, 2.3.1.85, 2.3.1.86), encoded by QMW85752_1 or QMW87818_1 or (QMW85752_1 and QMW87818_1).
- FAD + Hexanoyl-CoA (n-C6:0CoA) <=> FADH2 + Trans-Hex-2-enoyl-CoA in the cytosol. Acyl-CoA dehydrogenase (hexanoyl-CoA) (EC 1.3.99.3), encoded by QMW88767_1.
- FAD + Octanoyl-CoA (n-C8:0CoA) <=> FADH2 + Trans-Oct-2-enoyl-CoA in the cytosol. Acyl-CoA dehydrogenase (octanoyl-CoA) (EC 1.3.3.6, 1.3.8.7, 1.3.8.8, 1.3.99.-, 1.3.99.3), encoded by QMW88767_1.
- Decanoyl-CoA (n-C10:0CoA) + FAD <=> Trans-Dec-2-enoyl-CoA + FADH2 in the cytosol. Acyl-CoA dehydrogenase (decanoyl-CoA) (EC 1.3.99.3), encoded by QMW88767_1.
- Dodecanoyl-CoA (n-C12:0CoA) + FAD <=> Trans-Dodec-2-enoyl-CoA + FADH2 in the cytosol. Acyl-CoA dehydrogenase (dodecanoyl-CoA) (EC 1.3.3.6, 1.3.8.7, 1.3.8.8, 1.3.99.-, 1.3.99.3), encoded by QMW88767_1.
- (S)-3-Hydroxydodecanoyl-CoA <=> Trans-Dodec-2-enoyl-CoA + H2O in the cytosol. 3-hydroxyacyl-CoA dehydratase (3-hydroxydodecanoyl-CoA) (EC 4.2.1.17, 4.2.1.74), no gene assigned.
- FAD + Tetradecanoyl-CoA (n-C14:0CoA) <=> FADH2 + Trans-Tetradec-2-enoyl-CoA in the cytosol. Acyl-CoA dehydrogenase (tetradecanoyl-CoA) (EC 1.3.3.6, 1.3.8.7, 1.3.8.8, 1.3.8.9, 1.3.99.-, 1.3.99.3), encoded by QMW88767_1.
- FAD + Palmitoyl-CoA (n-C16:0CoA) <=> FADH2 + Trans-Hexadec-2-enoyl-CoA in the cytosol. Acyl-CoA dehydrogenase (hexadecanoyl-CoA) (EC 1.3.3.6, 1.3.8.7, 1.3.8.8, 1.3.8.9, 1.3.99.-, 1.3.99.3), encoded by QMW88767_1.
- FAD + Stearoyl-CoA (n-C18:0CoA) <=> FADH2 + Trans-Octadec-2-enoyl-CoA in the cytosol. Acyl-CoA dehydrogenase (octadecanoyl-CoA), encoded by QMW88767_1.
- Octadecenoyl-CoA (n-C18:1CoA) <=> Trans-Octadec-2-enoyl-CoA in the cytosol. 3-cis-2-trans-enoyl-CoA isomerase (EC 5.3.3.8), no gene assigned.
- 3-Oxododecanoyl-CoA + H+ + NADH <=> (S)-3-Hydroxydodecanoyl-CoA + NAD+ in the cytosol. 3-hydroxyacyl-CoA dehydrogenase (3-oxododecanoyl-CoA) (EC 1.1.1.211, 1.1.1.35), no gene assigned.
- Acetyl-CoA + Butanoyl-CoA <=> 3-Oxohexanoyl-CoA + CoA in the cytosol. Acetyl-CoA C-acyltransferase (butanoyl-CoA) (r) (EC 2.3.1.16, 2.3.1.9), no gene assigned.
- Butanoyl-CoA + FAD => Crotonoyl-CoA + FADH2 in the cytosol. Acyl-CoA dehydrogenase (butanoyl-CoA) (EC 1.3.3.6, 1.3.8.1, 1.3.8.7, 1.3.99.-, 1.3.99.3), encoded by QMW88767_1.
- Crotonoyl-CoA + FADH2 => Butanoyl-CoA + FAD in the cytosol. Acyl-CoA dehydrogenase (butanoyl-CoA), encoded by QMW88765_1 or QMW88766_1 or QMW88767_1.

Subsystem: Membrane Lipid Metabolism